AGORA2 Staphylococcus aureus M1291: Tyrosine metabolism
Organism: Staphylococcus aureus M1291
3 reactions and 4 genes.

1. prephenate dehydrogenase (PPND), EC 1.3.1.12
   NAD+ + Prephenate -> 3-(4-hydroxyphenyl)pyruvate + CO2 + NADH  (cytosol)
   Genes: 1158484.3.1264_15.peg
   MetaNetX MNXR4402

2. Tyrosine Transaminase (TYRTA), EC 2.6.1.1, 2.6.1.5, 2.6.1.57, 2.6.1.9
   2-Oxoglutarate + L-tyrosine <-> 3-(4-hydroxyphenyl)pyruvate + L-glutamate  (cytosol)
   Genes: 1158484.3.1838_21.peg or 1158484.3.644_17.peg
   KEGG R00734; MetaNetX MNXR105000

3. PrephenateNADP+ oxidoreductase(decarboxylating) (PPND2), EC 1.3.1.13
   NADP+ + Prephenate -> 3-(4-hydroxyphenyl)pyruvate + CO2 + NADPH  (cytosol)
   Genes: U7M_RS10325
   MetaNetX MNXR4403

Genes: 1158484.3.1264_15.peg, U7M_RS10325, 1158484.3.1838_21.peg, 1158484.3.644_17.peg